MetaCyc:sucrose biosynthesis I (from photosynthesis) in an organism or community that the file does not name
Subsystem of Model Exported from COBRA Toolbox (emilpaulitz/PCM), a genome-scale metabolic model of an organism or community that the file does not name. It holds 19 reactions and 9 genes.

1. D-Fructose-1,6-bisphosphate 1-phosphohydrolase (R00762), EC 3.1.3.11
   H2O, water + Fructose 1,6-bisphosphate + 4.18011 prot_G00711 => Orthophosphate + 2 H+, proton + D-Fructose 6-phosphate  (chloroplast)
   Genes: ATAre_1_3G49110

2. D-glyceraldehyde-3-phosphate:NAD+ oxidoreductase (phosphorylating) (reversible) (R01061_REV_EXP_1), EC 1.2.1.12, 1.2.1.59
   NADH + H+, proton + 3-Phospho-D-glyceroyl phosphate + 0.140667 prot_G00242 => Orthophosphate + Glyceraldehyde 3-phosphate + NAD+  (chloroplast)
   Genes: ATAre_1_1G25000

3. D-glyceraldehyde-3-phosphate:NAD+ oxidoreductase (phosphorylating) (R01061_EXP_1), EC 1.2.1.12, 1.2.1.59
   Orthophosphate + Glyceraldehyde 3-phosphate + NAD+ + 0.0862292 prot_G00242 => NADH + H+, proton + 3-Phospho-D-glyceroyl phosphate  (chloroplast)
   Genes: ATAre_1_1G25000

4. D-glyceraldehyde-3-phosphate:NAD+ oxidoreductase (phosphorylating) (reversible) (R01061_REV_EXP_2), EC 1.2.1.12, 1.2.1.59
   NADH + H+, proton + 3-Phospho-D-glyceroyl phosphate + 0.140475 prot_G00227 => Orthophosphate + Glyceraldehyde 3-phosphate + NAD+  (chloroplast)
   Genes: ATAre_1_1G70380

5. D-glyceraldehyde-3-phosphate:NAD+ oxidoreductase (phosphorylating) (R01061_EXP_2), EC 1.2.1.12, 1.2.1.59
   Orthophosphate + Glyceraldehyde 3-phosphate + NAD+ + 0.0861111 prot_G00227 => NADH + H+, proton + 3-Phospho-D-glyceroyl phosphate  (chloroplast)
   Genes: ATAre_1_1G70380

6. D-fructose-1,6-bisphosphate D-glyceraldehyde-3-phosphate-lyase (glycerone-phosphate-forming) (reversible) (R01068_REV_EXP_1), EC 4.1.2.13
   4 H+, proton + glycerone phosphate + Glyceraldehyde 3-phosphate + 1.22417 prot_G00621 => Fructose 1,6-bisphosphate  (chloroplast)
   Genes: ATAre_1_2G10120

7. D-fructose-1,6-bisphosphate D-glyceraldehyde-3-phosphate-lyase (glycerone-phosphate-forming) (R01068_EXP_1), EC 4.1.2.13
   Fructose 1,6-bisphosphate + 0.151835 prot_G00621 => 4 H+, proton + glycerone phosphate + Glyceraldehyde 3-phosphate  (chloroplast)
   Genes: ATAre_1_2G10120

8. D-fructose-1,6-bisphosphate D-glyceraldehyde-3-phosphate-lyase (glycerone-phosphate-forming) (reversible) (R01068_REV_EXP_2), EC 4.1.2.13
   4 H+, proton + glycerone phosphate + Glyceraldehyde 3-phosphate + 1.23965 prot_G00488 => Fructose 1,6-bisphosphate  (chloroplast)
   Genes: ATAre_1_2G20810

9. D-fructose-1,6-bisphosphate D-glyceraldehyde-3-phosphate-lyase (glycerone-phosphate-forming) (R01068_EXP_2), EC 4.1.2.13
   Fructose 1,6-bisphosphate + 0.153755 prot_G00488 => 4 H+, proton + glycerone phosphate + Glyceraldehyde 3-phosphate  (chloroplast)
   Genes: ATAre_1_2G20810

10. D-fructose-1,6-bisphosphate D-glyceraldehyde-3-phosphate-lyase (glycerone-phosphate-forming) (reversible) (R01068_REV_EXP_3), EC 4.1.2.13
   4 H+, proton + glycerone phosphate + Glyceraldehyde 3-phosphate + 1.24274 prot_G01188 => Fructose 1,6-bisphosphate  (chloroplast)
   Genes: ATAre_1_4G45470

11. D-fructose-1,6-bisphosphate D-glyceraldehyde-3-phosphate-lyase (glycerone-phosphate-forming) (R01068_EXP_3), EC 4.1.2.13
   Fructose 1,6-bisphosphate + 0.154139 prot_G01188 => 4 H+, proton + glycerone phosphate + Glyceraldehyde 3-phosphate  (chloroplast)
   Genes: ATAre_1_4G45470

12. ATP:3-phospho-D-glycerate 1-phosphotransferase (reversible) (R01512_REV_EXP_1), EC 2.7.2.3
   Adenosine 5-diphosphate + 3-Phospho-D-glyceroyl phosphate + 0.00435941 prot_G00121 => Adenosine 5-triphosphate + 3-Phosphoglycerate  (chloroplast)
   Genes: ATAre_1_1G50000

13. ATP:3-phospho-D-glycerate 1-phosphotransferase (R01512_EXP_1), EC 2.7.2.3
   Adenosine 5-triphosphate + 3-Phosphoglycerate + 0.135518 prot_G00121 => Adenosine 5-diphosphate + 3-Phospho-D-glyceroyl phosphate  (chloroplast)
   Genes: ATAre_1_1G50000

14. ATP:3-phospho-D-glycerate 1-phosphotransferase (reversible) (R01512_REV_EXP_2), EC 2.7.2.3
   Adenosine 5-diphosphate + 3-Phospho-D-glyceroyl phosphate + 0.00436922 prot_G00924 => Adenosine 5-triphosphate + 3-Phosphoglycerate  (chloroplast)
   Genes: ATAre_1_3G21500

15. ATP:3-phospho-D-glycerate 1-phosphotransferase (R01512_EXP_2), EC 2.7.2.3
   Adenosine 5-triphosphate + 3-Phosphoglycerate + 0.135823 prot_G00924 => Adenosine 5-diphosphate + 3-Phospho-D-glyceroyl phosphate  (chloroplast)
   Genes: ATAre_1_3G21500

16. UDP-glucose:D-fructose-6-phosphate 2-alpha-D-glucosyltransferase (R00766), EC 2.4.1.14
   UDP-Glucose + D-Fructose 6-phosphate + 0.448197 prot_standard => Uridine diphosphate + H+, proton + Sucrose 6'-phosphate  (chloroplast)
   Note: Evidence and GPR from Uniprot or BRENDA

17. sucrose-6F-phosphate phosphohydrolase (R00805), EC 3.1.3.24
   H2O, water + Sucrose 6'-phosphate + 0.448197 prot_standard => Orthophosphate + 2 H+, proton + Sucrose  (chloroplast)
   Note: Evidence and GPR from Uniprot or BRENDA

18. alpha-D-Glucose 6-phosphate ketol-isomerase (reversible) (R02740_REV), EC 5.3.1.9
   D-Fructose 6-phosphate + 0.0239568 prot_G01040 => alpha-D-Glucose 6-phosphate  (chloroplast)
   Genes: ATAre_1_4G31250

19. alpha-D-Glucose 6-phosphate ketol-isomerase (R02740), EC 5.3.1.9
   alpha-D-Glucose 6-phosphate + 0.00467626 prot_G01040 => D-Fructose 6-phosphate  (chloroplast)
   Genes: ATAre_1_4G31250